Transport in Komagataella phaffii GS115 (part 2 of 2)
Subsystem of Caspeta2012 - Genome-scale metabolic network of Pichia pastoris (iLC915) (Ampholyt/ppa-yli-comparison), a genome-scale metabolic model of Komagataella phaffii GS115. It holds 255 reactions and 115 genes.
The model file names no subsystems; reactions are grouped by the subsystem or pathway that their identifiers have in BiGG, VMH, KEGG or MetaCyc, so a group may be only a fragment of its pathway.

reaction | equation | compartment | EC | gene rule | PMID
Phosphatidylserine mitochondrial transport | Phosphatidylserine_C8H12NO10PR2 [cytoplasm] ⇌ Phosphatidylserine_C8H12NO10PR2 [mitochondria] | several | - | - | -
acetaldehyde mitochondrial membrane diffusion | Acetaldehyde_C2H4O [cytoplasm] ⇌ Acetaldehyde_C2H4O [mitochondria] | several | - | - | -
acetoacetate mitochondrial membrane diffusion | Acetoacetate_C4H6O3 [cytoplasm] ⇌ Acetoacetate_C4H6O3 [mitochondria] | several | - | - | -
H2S mitochondrial membrane diffusion | H2S_H2S [cytoplasm] ⇌ H2S_H2S [mitochondria] | several | - | PAS_chr1-1_0081 [PAS_chr1__1_0081] | -
Mitochondrial NAD+ transporter, involved in the transport of NAD+ into the mitochondria | NAD+_C21H28N7O14P2 [cytoplasm] ⇌ NAD+_C21H28N7O14P2 [mitochondria] | several | - | PAS_chr2-1_0419 [PAS_chr2__1_0419] or PAS_chr3_0099 | -
Phosphatidylethanolamine mitochondrial transport | Phosphatidylethanolamine_C7H12NO8PR2 [mitochondria] ⇌ Phosphatidylethanolamine_C7H12NO8PR2 [cytoplasm] | several | - | - | -
Phosphatidylethanolamine golgi transport | Phosphatidylethanolamine_C7H12NO8PR2 [Golgi apparatus] ⇌ Phosphatidylethanolamine_C7H12NO8PR2 [cytoplasm] | several | - | - | -
Phosphatidylethanolamine vacuolar transport | Phosphatidylethanolamine_C7H12NO8PR2 [vacuole] ⇌ Phosphatidylethanolamine_C7H12NO8PR2 [cytoplasm] | several | - | - | -
Exports 2-oxoadipate and 2-oxoglutarate from the mitochond | 2-Oxoglutarate_C5H6O5 [cytoplasm] + 2-Oxoadipate_C6H8O5 [mitochondria] ⇌ 2-Oxoadipate_C6H8O5 [cytoplasm] + 2-Oxoglutarate_C5H6O5 [mitochondria] | several | - | PAS_chr3_0040 | -
Mitochondrial membrane transporter | 2-(alpha-Hydroxyethyl)thiamine diphosphate_C14H23N4O8P2S [cytoplasm] ⇌ 2-(alpha-Hydroxyethyl)thiamine diphosphate_C14H23N4O8P2S [mitochondria] | several | - | PAS_chr3_0756 | -
(R)-2-Hydroxybutane-1,2,4-tricarboxylate mitochondrial transport | (R)-2-Hydroxybutane-1,2,4-tricarboxylate_C7H10O7 [cytoplasm] ⇌ (R)-2-Hydroxybutane-1,2,4-tricarboxylate_C7H10O7 [mitochondria] | several | - | - | -
Protein required for transport of flavin adenine dinucleotide (FAD) | FAD_C27H33N9O15P2 [cytoplasm] + FMN_C17H21N4O9P [mitochondria] ⇌ FMN_C17H21N4O9P [cytoplasm] + FAD_C27H33N9O15P2 [mitochondria] | several | - | PAS_chr3_0429 | -
(S)-Methylmalonate semialdehyde transport to the mitochondria | (S)-Methylmalonate semialdehyde_C4H6O3 [cytoplasm] ⇌ (S)-Methylmalonate semialdehyde_C4H6O3 [mitochondria] | several | - | - | -
(S)-Methylmalonate semialdehyde:NAD+ oxidoreductase (CoA-propanoylating) | NAD+_C21H28N7O14P2 [cytoplasm] + (S)-Methylmalonate semialdehyde_C4H6O3 [mitochondria] + CoA_C21H36N7O16P3S [mitochondria] → Propanoyl-CoA_C24H40N7O17P3S [mitochondria] + H+_H [mitochondria] + CO2_CO2 [mitochondria] + NADH_C21H29N7O14P2 [mitochondria] | several | - | PAS_chr4_0470 | -
CO2 mitochondrial membrane diffusion | CO2_CO2 [mitochondria] ⇌ CO2_CO2 [cytoplasm] | several | - | - | -
CO2 golgi transport | CO2_CO2 [Golgi apparatus] ⇌ CO2_CO2 [cytoplasm] | several | - | - | -
CO2 vacuolar transport | CO2_CO2 [cytoplasm] ⇌ CO2_CO2 [vacuole] | several | - | - | -
CO2 permease | CO2_CO2 [cytoplasm] ⇌ CO2_CO2 [extracellular] | several | - | - | -
coproporphyrinogen III mitochondrial permease | Coproporphyrinogen III_C36H44N4O8 [cytoplasm] ⇌ Coproporphyrinogen III_C36H44N4O8 [mitochondria] | several | - | - | -
Hexadecanoic acid mitochondrial transport | Hexadecanoic acid_C16H32O2 [mitochondria] ⇌ Hexadecanoic acid_C16H32O2 [cytoplasm] | several | - | - | -
Octadecanoic acid mitochondrial transport | Octadecanoic acid_C18H36O2 [mitochondria] ⇌ Octadecanoic acid_C18H36O2 [cytoplasm] | several | - | - | -
Tetradecanoic acid mitochondrial transport | Tetradecanoic acid_C14H28O2 [mitochondria] ⇌ Tetradecanoic acid_C14H28O2 [cytoplasm] | several | - | - | -
Dodecanoic acid mitochondrial transport | Dodecanoic acid_C12H24O2 [mitochondria] ⇌ Dodecanoic acid_C12H24O2 [cytoplasm] | several | - | - | -
acetylcarnitine/carnitine mitochondrial shuttle | O-Acetylcarnitine_C9H18NO4 [mitochondria] + Carnitine_C7H16NO3 [cytoplasm] ⇌ Carnitine_C7H16NO3 [mitochondria] + O-Acetylcarnitine_C9H18NO4 [cytoplasm] | several | - | PAS_chr3_0069 | -
acetylcarnitine/carnitine mitochondrial shuttle | O-Acetylcarnitine_C9H18NO4 [peroxisome] + Carnitine_C7H16NO3 [cytoplasm] ⇌ Carnitine_C7H16NO3 [peroxisome] + O-Acetylcarnitine_C9H18NO4 [cytoplasm] | several | - | - | -
acetylcarnitine/carnitine mitochondrial shuttle | O-Octanoylcarnitine [peroxisome] + Carnitine_C7H16NO3 [cytoplasm] ⇌ O-Octanoylcarnitine [cytoplasm] + Carnitine_C7H16NO3 [peroxisome] | several | - | - | -
5-aminolevulinate mitochondrial permease | 5-Aminolevulinate_C5H9NO3 [mitochondria] ⇌ 5-Aminolevulinate_C5H9NO3 [cytoplasm] | several | - | - | -
Glycerone phosphate mitochondrial transport | Glycerone phosphate_C3H7O6P [mitochondria] ⇌ Glycerone phosphate_C3H7O6P [cytoplasm] | several | - | - | -
Glycerone phosphate vacuolar transport | Glycerone phosphate_C3H7O6P [cytoplasm] → Glycerone phosphate_C3H7O6P [vacuole] | several | - | - | -
carbamoyl phosphate mitochondrial permease | Carbamoyl phosphate_CH4NO5P [cytoplasm] ⇌ Carbamoyl phosphate_CH4NO5P [mitochondria] | several | - | - | -
dihydroorotate mitochondrial permease | (S)-Dihydroorotate_C5H6N2O4 [cytoplasm] ⇌ (S)-Dihydroorotate_C5H6N2O4 [mitochondria] | several | - | - | -
Formaldehyde peroxisomal transport | Formaldehyde_CH2O [peroxisome] → Formaldehyde_CH2O [cytoplasm] | several | - | - | -
(S)-Malate peroxisomal transport | 2-Oxoglutarate_C5H6O5 [cytoplasm] + (S)-Malate_C4H6O5 [peroxisome] ⇌ (S)-Malate_C4H6O5 [cytoplasm] + 2-Oxoglutarate_C5H6O5 [peroxisome] | several | - | - | -
(S)-Malate peroxisomal transport | H+_H [peroxisome] + (S)-Malate_C4H6O5 [peroxisome] ⇌ (S)-Malate_C4H6O5 [cytoplasm] | several | - | - | -
Peroxisomal transport of D-Alanine | L-Alanine_C3H7NO2 [extracellular] ⇌ L-Alanine_C3H7NO3 [peroxisome] | several | - | - | -
peroxisomal transport of dodecanoyl-CoA | ATP_C10H16N5O13P3 [cytoplasm] + Dodecanoyl-CoA_C33H58N7O17P3S [cytoplasm] → ADP_C10H15N5O10P2 [cytoplasm] + Orthophosphate_H3PO4 [cytoplasm] + Dodecanoyl-CoA_C33H58N7O17P3S [peroxisome] | several | - | PAS_chr3_0822 or PAS_chr2-2_0272 [PAS_chr2__2_0272] | -
peroxisomal transport of eicosanoyl-CoA | ATP_C10H16N5O13P3 [cytoplasm] + Eicosanoyl-CoA_C41H74N7O17P3S [cytoplasm] → ADP_C10H15N5O10P2 [cytoplasm] + Orthophosphate_H3PO4 [cytoplasm] + Eicosanoyl-CoA_C41H74N7O17P3S [peroxisome] | several | - | PAS_chr3_0822 or PAS_chr2-2_0272 [PAS_chr2__2_0272] | -
peroxisomal transport of docosanoyl-CoA | ATP_C10H16N5O13P3 [cytoplasm] + Docosanoyl-CoA_C43H78N7O17P3S [cytoplasm] → ADP_C10H15N5O10P2 [cytoplasm] + Orthophosphate_H3PO4 [cytoplasm] + Docosanoyl-CoA_C43H78N7O17P3S [peroxisome] | several | - | PAS_chr3_0822 or PAS_chr2-2_0272 [PAS_chr2__2_0272] | -
peroxisomal transport of tetracosanoyl-CoA | ATP_C10H16N5O13P3 [cytoplasm] + Tetracosanoyl-CoA_C45H82N7O17P3S [cytoplasm] → ADP_C10H15N5O10P2 [cytoplasm] + Orthophosphate_H3PO4 [cytoplasm] + Tetracosanoyl-CoA_C45H82N7O17P3S [peroxisome] | several | - | PAS_chr3_0822 or PAS_chr2-2_0272 [PAS_chr2__2_0272] | -
peroxisomal transport of tatradecanoyl-CoA | ATP_C10H16N5O13P3 [cytoplasm] + Hexacosanoyl-CoA [cytoplasm] → ADP_C10H15N5O10P2 [cytoplasm] + Orthophosphate_H3PO4 [cytoplasm] + Hexacosanoyl-CoA [peroxisome] | several | - | PAS_chr3_0822 or PAS_chr2-2_0272 [PAS_chr2__2_0272] | -
peroxisomal transport of (9Z)-Octadecenoyl-CoA | ATP_C10H16N5O13P3 [cytoplasm] + (9Z)-Octadecenoyl-CoA_C39H68N7O17P3S [cytoplasm] → ADP_C10H15N5O10P2 [cytoplasm] + Orthophosphate_H3PO4 [cytoplasm] + (9Z)-Octadecenoyl-CoA_C39H68N7O17P3S [peroxisome] | several | - | PAS_chr3_0822 or PAS_chr2-2_0272 [PAS_chr2__2_0272] | -
peroxisomal transport of (9Z,12Z)-Octadecadienoyl-CoA | ATP_C10H16N5O13P3 [cytoplasm] + (9Z,12Z)-Octadecadienoyl-CoA_C39H66N7O17P3S [cytoplasm] → ADP_C10H15N5O10P2 [cytoplasm] + Orthophosphate_H3PO4 [cytoplasm] + (9Z,12Z)-Octadecadienoyl-CoA_C39H66N7O17P3S [peroxisome] | several | - | PAS_chr3_0822 or PAS_chr2-2_0272 [PAS_chr2__2_0272] | -
peroxisomal transport of (9Z,12Z,15Z)-Octadecatrienoyl-CoA | ATP_C10H16N5O13P3 [cytoplasm] + (9Z,12Z,15Z)-Octadecatrienoyl-CoA_C39H64N7O17P3S [cytoplasm] → ADP_C10H15N5O10P2 [cytoplasm] + Orthophosphate_H3PO4 [cytoplasm] + (9Z,12Z,15Z)-Octadecatrienoyl-CoA_C39H64N7O17P3S [peroxisome] | several | - | PAS_chr3_0822 or PAS_chr2-2_0272 [PAS_chr2__2_0272] | -
D-Xylulose 5-phosphate peroxisomal transport | D-Xylulose 5-phosphate_C5H11O8P [cytoplasm] ⇌ D-Xylulose 5-phosphate_C5H11O8P [peroxisome] | several | - | - | -
Glycerone peroxisomal transport | Glycerone_C3H6O3 [peroxisome] ⇌ Glycerone_C3H6O3 [cytoplasm] | several | - | - | -
Glycerone vacuolar transport | Glycerone_C3H6O3 [vacuole] ⇌ Glycerone_C3H6O3 [cytoplasm] | several | - | - | -
D-Glyceraldehyde 3-phosphate peroxisomal transport | D-Glyceraldehyde 3-phosphate_C3H7O6P [peroxisome] ⇌ D-Glyceraldehyde 3-phosphate_C3H7O6P [cytoplasm] | several | - | - | -
Crotonoyl-CoA peroxisomal transport | Crotonoyl-CoA_C25H40N7O17P3S [peroxisome] ⇌ Crotonoyl-CoA_C25H40N7O17P3S [cytoplasm] | several | - | - | -
Diphosphate peroxisomal transport | Diphosphate_P2H4O7 [peroxisome] ⇌ Diphosphate_P2H4O7 [cytoplasm] | several | - | - | -
peroxisomal transport of palmitoyl-CoA | ATP_C10H16N5O13P3 [cytoplasm] + Palmitoyl-CoA_C37H66N7O17P3S [cytoplasm] → ADP_C10H15N5O10P2 [cytoplasm] + Orthophosphate_H3PO4 [cytoplasm] + Palmitoyl-CoA_C37H66N7O17P3S [peroxisome] | several | - | PAS_chr3_0822 or PAS_chr2-2_0272 [PAS_chr2__2_0272] | -
peroxisomal transport of octadecanoyl-CoA | ATP_C10H16N5O13P3 [cytoplasm] + Stearoyl-CoA_C39H70N7O17P3S [cytoplasm] → Orthophosphate_H3PO4 [peroxisome] + ADP_C10H15N5O10P2 [cytoplasm] + Stearoyl-CoA_C39H70N7O17P3S [peroxisome] | several | - | PAS_chr3_0822 or PAS_chr2-2_0272 [PAS_chr2__2_0272] | -
peroxisomal transport of tatradecanoyl-CoA | ATP_C10H16N5O13P3 [cytoplasm] + Tetradecanoyl-CoA_C35H62N7O17P3S [cytoplasm] → ADP_C10H15N5O10P2 [cytoplasm] + Orthophosphate_H3PO4 [cytoplasm] + Tetradecanoyl-CoA_C35H62N7O17P3S [peroxisome] | several | - | PAS_chr3_0822 or PAS_chr2-2_0272 [PAS_chr2__2_0272] | -
NH3 peroxisomal transport | NH3 [peroxisome] → NH3_NH3 [cytoplasm] | several | - | - | -
NH3 mitochondrial membrane diffusion | NH3_NH3 [cytoplasm] ⇌ NH3_NH3 [mitochondria] | several | - | - | -
NH3 permease | NH3_NH3 [extracellular] ⇌ NH3_NH3 [cytoplasm] | several | - | - | -
Oxaloacetate peroxisomal transport | H+_H [peroxisome] + Oxaloacetate_C4H4O5 [cytoplasm] ⇌ Oxaloacetate_C4H4O5 [peroxisome] | several | - | - | -
Phosphatidylserine golgi transport | Phosphatidylserine_C8H12NO10PR2 [cytoplasm] ⇌ Phosphatidylserine_C8H12NO10PR2 [Golgi apparatus] | several | - | - | -
CoA ER transport | CoA_C21H36N7O16P3S [endoplasmic reticulum] ⇌ CoA_C21H36N7O16P3S [cytoplasm] | several | - | - | -
Mitochondrial carrier protein involved in the accumulation of CoA in the mitochondrial matrix | CoA_C21H36N7O16P3S [cytoplasm] ⇌ CoA_C21H36N7O16P3S [mitochondria] | several | - | PAS_chr1-3_0250 [PAS_chr1__3_0250] | -
CoA peroxisomal transport | CoA_C21H36N7O16P3S [cytoplasm] → CoA_C21H36N7O16P3S [peroxisome] | several | - | - | - Closed in the default model.
Palmitoyl-CoA ER transport | Palmitoyl-CoA_C37H66N7O17P3S [cytoplasm] ⇌ Palmitoyl-CoA_C37H66N7O17P3S [endoplasmic reticulum] | several | - | - | -
Acetate ER transport | Acetate_C2H4O2 [endoplasmic reticulum] ⇌ Acetate_C2H4O2 [cytoplasm] | several | - | - | -
acetate mitochondrial membrane diffusion | Acetate_C2H4O2 [cytoplasm] ⇌ Acetate_C2H4O2 [mitochondria] | several | - | - | -
Acetate permease | Acetate_C2H4O2 [extracellular] ⇌ Acetate_C2H4O2 [cytoplasm] | several | - | PAS_chr1-1_0418 [PAS_chr1__1_0418] | -
UMP ER transport | UMP_C9H13N2O9P [endoplasmic reticulum] → UMP_C9H13N2O9P [cytoplasm] | several | - | - | -
H2O2 ER transport | H2O2_H2O2 [endoplasmic reticulum] ⇌ H2O2_H2O2 [cytoplasm] | several | - | - | -
1-Phosphatidyl-D-myo-inositol ER transport | 1-Phosphatidyl-D-myo-inositol_C11H17O13PR2 [endoplasmic reticulum] ⇌ 1-Phosphatidyl-D-myo-inositol_C11H17O13PR2 [cytoplasm] | several | - | - | -
CDP ER transport | CDP_C9H15N3O11P2 [endoplasmic reticulum] ⇌ CDP_C9H15N3O11P2 [cytoplasm] | several | - | - | -
UDP-glucose ER transport | UDP-glucose_C15H24N2O17P2 [cytoplasm] ⇌ UDP-glucose_C15H24N2O17P2 [endoplasmic reticulum] | several | - | - | -
GDP-mannose ER transport | GDP-mannose_C16H25N5O16P2 [cytoplasm] ⇌ GDP-mannose_C16H25N5O16P2 [endoplasmic reticulum] | several | - | - | -
CTP ER transport | CTP_C9H16N3O14P3 [cytoplasm] ⇌ CTP_C9H16N3O14P3 [endoplasmic reticulum] | several | - | - | -
Phosphatidylserine vacuolar transport | Phosphatidylserine_C8H12NO10PR2 [cytoplasm] ⇌ Phosphatidylserine_C8H12NO10PR2 [vacuole] | several | - | - | -
Glycogen vacuolar transport | Glycogen_C24H42O21 [cytoplasm] ⇌ Glycogen_C24H42O21 [vacuole] | several | - | - | -
alpha-D-Glucose vacuolar transport | alpha-D-Glucose_C6H12O6 [cytoplasm] ⇌ alpha-D-Glucose_C6H12O6 [vacuole] | several | - | - | -
D-Mannose vacuolar transport | D-Mannose_C6H12O6 [vacuole] ⇌ D-Mannose_C6H12O6 [cytoplasm] | several | - | - | -
Growth | Biomass [cytoplasm] → Biomass [extracellular] | several | - | - | -
Nitrate permease | Nitrate_HNO3 [extracellular] → Nitrate_HNO3 [cytoplasm] | several | - | - | -
(R)-Lactate permease | (R)-Lactate_C3H6O3 [extracellular] → (R)-Lactate_C3H6O3 [cytoplasm] | several | - | - | -
(R)-Lactate permease | (R)-Lactate_C3H6O3 [extracellular] ⇌ (R)-Lactate_C3H6O3 [cytoplasm] | several | - | PAS_chr3_0440 | -
L-Methionine permease | L-Methionine_C5H11NO2S [extracellular] ⇌ L-Methionine_C5H11NO2S [cytoplasm] | several | - | PAS_chr1-1_0221 [PAS_chr1__1_0221] or PAS_chr2-1_0351 [PAS_chr2__1_0351] or PAS_chr3_0018 or PAS_chr4_0111 or PAS_chr1-1_0030 [PAS_chr1__1_0030] or PAS_chr1-1_0203 [PAS_chr1__1_0203] or PAS_chr1-4_0479 [PAS_chr1__4_0479] | -
L-methionine mitochondrial permease | L-Methionine_C5H11NO2S [cytoplasm] ⇌ L-Methionine_C5H11NO2S [mitochondria] | several | - | PAS_chr3_0434 | -
Cellobiose permease | Cellobiose_C12H22O11 [extracellular] → Cellobiose_C12H22O11 [cytoplasm] | several | - | - | -
Allantoin permease | (S)(+)-Allantoin_C4H6N4O3 [extracellular] → (S)(+)-Allantoin_C4H6N4O3 [cytoplasm] | several | - | PAS_chr1-1_0287 [PAS_chr1__1_0287] or PAS_chr1-1_0354 [PAS_chr1__1_0354] or PAS_chr3_0022 | -
Urea permease | Urea_CH4N2O [cytoplasm] ⇌ Urea_CH4N2O [extracellular] | several | - | PAS_chr2-1_0055 [PAS_chr2__1_0055] or PAS_chr3_0024 or PAS_chr3_0282 or PAS_chr4_0439 | -
nitrate permease | Nitrate_HNO3 [extracellular] → Nitrate_HNO3 [cytoplasm] | several | - | - | -
O2 permease | Oxygen_O2 [extracellular] → Oxygen_O2 [cytoplasm] | several | - | - | -
Oxygen mitochondrial transport | Oxygen_O2 [cytoplasm] ⇌ Oxygen_O2 [mitochondria] | several | - | - | -
Oxygen peroxisomal transport | Oxygen_O2 [cytoplasm] ⇌ Oxygen_O2 [peroxisome] | several | - | - | -
Sulfate permease | Sulfate_H2SO4 [extracellular] → Sulfate_H2SO4 [cytoplasm] | several | - | PAS_chr1-1_0266 [PAS_chr1__1_0266] or PAS_chr3_0489 | -
Thiamin permease | Thiamin_C12H17N4OS [extracellular] → Thiamin_C12H17N4OS [cytoplasm] | several | - | - | -
Biotin permease | Biotin_C10H16N2O3S [extracellular] → Biotin_C10H16N2O3S [cytoplasm] | several | - | - | -
Sulfur permease | Sulfur_S [extracellular] → Sulfur_S [cytoplasm] | several | - | - | -
Sulfur mitochondrial transport | Sulfur_S [cytoplasm] ⇌ Sulfur_S [mitochondria] | several | - | - | -
Oleic acid permease | (9Z)-Octadecenoic acid_C18H34O2 [extracellular] → (9Z)-Octadecenoic acid_C18H34O2 [cytoplasm] | several | - | - | -
Threalose permease | alpha,alpha-Trehalose_C12H22O11 [extracellular] → alpha,alpha-Trehalose_C12H22O11 [cytoplasm] | several | - | - | -
Glycerol permease | Glycerol_C3H8O3 [extracellular] → Glycerol_C3H8O3 [cytoplasm] | several | - | PAS_chr3_1099 or PAS_chr4_0269 | -
sorbitol permease | D-Sorbitol_C6H14O6 [extracellular] → D-Sorbitol_C6H14O6 [cytoplasm] | several | - | - | -
mannitol permease | Mannitol_C6H14O6 [extracellular] → Mannitol_C6H14O6 [cytoplasm] | several | - | - | -
Fe2+ permease | Fe2+_Fe [extracellular] → Fe2+_Fe [cytoplasm] | several | - | PAS_chr4_0008 or PAS_chr2-2_0009 [PAS_chr2__2_0009] | -
Fe2+ mitochondrial transport | Fe2+_Fe [cytoplasm] ⇌ Fe2+_Fe [mitochondria] | several | - | - | -
Thianmine permease | Thiamine_C12H17N4OS [extracellular] → Thiamine_C12H17N4OS [cytoplasm] | several | - | - | -
Chitosan permease | Chitosan [extracellular] → Chitosan [cytoplasm] | several | - | - | -
L-Alanine permease | L-Alanine_C3H7NO2 [extracellular] ⇌ L-Alanine_C3H7NO2 [cytoplasm] | several | - | PAS_chr2-1_0874 [PAS_chr2__1_0874] or PAS_chr2-1_0649 [PAS_chr2__1_0649] or PAS_chr1-1_0030 [PAS_chr1__1_0030] or PAS_chr1-1_0203 [PAS_chr1__1_0203] or PAS_chr1-4_0479 [PAS_chr1__4_0479] | -
L-Alanine mitochondrial permease | L-Alanine_C3H7NO2 [cytoplasm] ⇌ L-Alanine_C3H7NO2 [mitochondria] | several | - | PAS_chr3_0434 | -
L-Proline permease | L-Proline_C5H9NO2 [extracellular] ⇌ L-Proline_C5H9NO2 [cytoplasm] | several | - | PAS_chr2-1_0659 [PAS_chr2__1_0659] or PAS_chr2-1_0129 [PAS_chr2__1_0129] or PAS_chr1-1_0030 [PAS_chr1__1_0030] or PAS_chr1-1_0203 [PAS_chr1__1_0203] or PAS_chr1-4_0479 [PAS_chr1__4_0479] | -
L-proline mitochondrial permease | L-Proline_C5H9NO2 [cytoplasm] ⇌ L-Proline_C5H9NO2 [mitochondria] | several | - | PAS_chr3_0434 | -
L-Arginine permease | L-Arginine_C6H14N4O2 [extracellular] ⇌ L-Arginine_C6H14N4O2 [cytoplasm] | several | - | PAS_chr1-4_0601 [PAS_chr1__4_0601] or PAS_chr1-1_0030 [PAS_chr1__1_0030] or PAS_chr1-1_0203 [PAS_chr1__1_0203] or PAS_chr1-4_0479 [PAS_chr1__4_0479] | -
L-Lysine permease | L-Lysine_C6H14N2O2 [extracellular] ⇌ L-Lysine_C6H14N2O2 [cytoplasm] | several | - | PAS_chr1-1_0341 [PAS_chr1__1_0341] or PAS_chr1-1_0030 [PAS_chr1__1_0030] or PAS_chr1-1_0203 [PAS_chr1__1_0203] or PAS_chr1-4_0479 [PAS_chr1__4_0479] | -
L-Cysteine permease | L-Cysteine_C3H7NO2S [extracellular] ⇌ L-Cysteine_C3H7NO2S [cytoplasm] | several | - | PAS_chr1-1_0030 [PAS_chr1__1_0030] or PAS_chr1-1_0203 [PAS_chr1__1_0203] or PAS_chr1-4_0479 [PAS_chr1__4_0479] | -
L-cysteine mitochondrial permease | L-Cysteine_C3H7NO2S [cytoplasm] ⇌ L-Cysteine_C3H7NO2S [mitochondria] | several | - | PAS_chr3_0434 | -
Ethanol permease | Ethanol_C2H6O [extracellular] ⇌ Ethanol_C2H6O [cytoplasm] | several | - | - | -
ethanol mitochondrial membrane diffusion | Ethanol_C2H6O [cytoplasm] ⇌ Ethanol_C2H6O [mitochondria] | several | - | - | -
Glycine permease | Glycine_C2H5NO2 [extracellular] ⇌ Glycine_C2H5NO2 [cytoplasm] | several | - | PAS_chr1-1_0030 [PAS_chr1__1_0030] or PAS_chr1-1_0203 [PAS_chr1__1_0203] or PAS_chr1-4_0479 [PAS_chr1__4_0479] | -
glycine mitochondrial permease | Glycine_C2H5NO2 [cytoplasm] ⇌ Glycine_C2H5NO2 [mitochondria] | several | - | PAS_chr3_0434 | -
L-Histidine permease | L-Histidine_C6H9N3O2 [extracellular] ⇌ L-Histidine_C6H9N3O2 [cytoplasm] | several | - | PAS_chr1-1_0030 [PAS_chr1__1_0030] or PAS_chr1-1_0203 [PAS_chr1__1_0203] or PAS_chr1-4_0479 [PAS_chr1__4_0479] | -
L-Histidine transport into the vacuole | L-Histidine_C6H9N3O2 [cytoplasm] ⇌ L-Histidine_C6H9N3O2 [vacuole] | several | - | PAS_chr3_0519 or PAS_chr1-3_0206 [PAS_chr1__3_0206] or PAS_chr3_1201 | -
L-Ornithine permease | L-Ornithine_C5H12N2O2 [extracellular] ⇌ L-Ornithine_C5H12N2O2 [cytoplasm] | several | - | PAS_chr1-1_0030 [PAS_chr1__1_0030] or PAS_chr1-1_0203 [PAS_chr1__1_0203] or PAS_chr1-4_0479 [PAS_chr1__4_0479] | -
L-Phenylalanine permease | L-Phenylalanine_C9H11NO2 [extracellular] ⇌ L-Phenylalanine_C9H11NO2 [cytoplasm] | several | - | PAS_chr1-1_0030 [PAS_chr1__1_0030] or PAS_chr1-1_0203 [PAS_chr1__1_0203] or PAS_chr1-4_0479 [PAS_chr1__4_0479] | -
L-Serine permease | L-Serine_C3H7NO3 [extracellular] ⇌ L-Serine_C3H7NO3 [cytoplasm] | several | - | PAS_chr1-1_0030 [PAS_chr1__1_0030] or PAS_chr1-1_0203 [PAS_chr1__1_0203] or PAS_chr1-4_0479 [PAS_chr1__4_0479] | -
L-Serine mitochondrial permease | L-Serine_C3H7NO3 [cytoplasm] ⇌ L-Serine_C3H7NO3 [mitochondria] | several | - | PAS_chr3_0434 | -
L-Threonine permease | L-Threonine_C4H9NO3 [extracellular] ⇌ L-Threonine_C4H9NO3 [cytoplasm] | several | - | PAS_chr1-1_0030 [PAS_chr1__1_0030] or PAS_chr1-1_0203 [PAS_chr1__1_0203] or PAS_chr1-4_0479 [PAS_chr1__4_0479] | -
L-threonine mitochondrial permease | L-Threonine_C4H9NO3 [cytoplasm] ⇌ L-Threonine_C4H9NO3 [mitochondria] | several | - | PAS_chr3_0434 | -
Methanol permease | Methanol_CH4O [extracellular] → Methanol_CH4O [cytoplasm] | several | - | - | -
Methanol peroxisomal transport | Methanol_CH4O [cytoplasm] → Methanol_CH4O [peroxisome] | several | - | - | -
L-Tryptophan permease | L-Tryptophan_C11H12N2O2 [extracellular] ⇌ L-Tryptophan_C11H12N2O2 [cytoplasm] | several | - | PAS_chr1-1_0030 [PAS_chr1__1_0030] or PAS_chr1-1_0203 [PAS_chr1__1_0203] or PAS_chr1-4_0479 [PAS_chr1__4_0479] | -
L-tryptophan mitochondrial permease | L-Tryptophan_C11H12N2O2 [cytoplasm] ⇌ L-Tryptophan_C11H12N2O2 [mitochondria] | several | - | PAS_chr3_0434 | -
L-Valine permease | L-Valine_C5H11NO2 [extracellular] ⇌ L-Valine_C5H11NO2 [cytoplasm] | several | - | PAS_chr1-1_0030 [PAS_chr1__1_0030] or PAS_chr1-1_0203 [PAS_chr1__1_0203] or PAS_chr1-4_0479 [PAS_chr1__4_0479] | -
L-Valine mitochondrial permease | L-Valine_C5H11NO2 [cytoplasm] ⇌ L-Valine_C5H11NO2 [mitochondria] | several | - | PAS_chr3_0434 | -
acp permease | Acyl-carrier protein_HSR [extracellular] → Acyl-carrier protein_HSR [cytoplasm] | several | - | - | -
Acyl-carrier protein mitochondrial transport | Acyl-carrier protein_HSR [cytoplasm] → Acyl-carrier protein_HSR [mitochondria] | several | - | - | -
Acyl-carrier protein mitochondrial transport | Acyl-carrier protein_HSR [cytoplasm] ⇌ Acyl-carrier protein_HSR [mitochondria] | several | - | - | -
Formate permease | Formate [extracellular] → Formate_CH2O2 [cytoplasm] | several | - | - | -
Extracellular transport of Arabitol | D-Arabitol [cytoplasm] → D-Arabitol [extracellular] | several | - | - | -
(S)-Lactate permease | (S)-Lactate_C3H6O3 [extracellular] ⇌ (S)-Lactate_C3H6O3 [cytoplasm] | several | - | PAS_chr3_0440 | -
Orthophosphate permease | H+_H [extracellular] + Orthophosphate_H3PO4 [extracellular] → H+_H [cytoplasm] + Orthophosphate_H3PO4 [cytoplasm] | several | - | PAS_chr4_0337 or PAS_chr2-1_0235 [PAS_chr2__1_0235] | -
Extracellular transport of FAB | FAB [cytoplasm] → FAB [extracellular] | several | - | - | -